AGORA2 Escherichia coli KTE139: Drug metabolism
Organism: Escherichia coli KTE139
182 reactions and 4 genes.

- 1-hydroxy S-ibuprofen-glucuronide + Water → 1-hydroxy S-ibuprofen + D-glucuronate + proton in the cytosol. 1-hydroxy S-ibuprofen beta-glucuronidase, encoded by 1169389.3.1681_56.peg.
- 1-OH-midazolam-glucuronide + Water → 1-OH-midazolam + D-glucuronate in the cytosol. 1-OH-midazolam-glucuronide beta-glucuronidase, encoded by 1169389.3.1681_56.peg.
- 2-hydroxy-atorvastatin-acyl-glucuronide + Water → 2-hydroxy-atorvastatin-acid / ortho-hydroxy-atorvastatin acid + D-glucuronate + proton in the cytosol. 2-hydroxy-atorvastatin-acyl-glucuronide beta-glucuronidase, encoded by 1169389.3.1681_56.peg.
- 2-hydroxy-atorvastatin-lactone-glucuronide + Water → 2-hydroxy-atorvastatin-lactone / ortho-hydroxy-atorvastatin lactone + D-glucuronate in the cytosol. 2-hydroxy-atorvastatin-lactone-glucuronide beta-glucuronidase, encoded by 1169389.3.1681_56.peg.
- 2-hydroxy S-ibuprofen-glucuronide + Water → 2-hydroxy-S-ibuprofen + D-glucuronate + proton in the cytosol. 2-hydroxy-S-ibuprofen beta-glucuronidase, encoded by 1169389.3.1681_56.peg.
- 2-Hydroxy Carbamazepine Glucuronide + Water → 2-Hydroxycarbamazepine + D-glucuronate in the cytosol. 2-Hydroxy Carbamazepine Glucuronide beta-glucuronidase, encoded by 1169389.3.1681_56.peg.
- 2-Hydroxymetronidazole Glucuronide + Water → 2-Hydroxymetronidazole + D-glucuronate in the cytosol. 2-Hydroxymetronidazole Glucuronide beta-glucuronidase, encoded by 1169389.3.1681_56.peg.
- 3-hydroxy S-ibuprofen-glucuronide + Water → 3-hydroxy S-ibuprofen + D-glucuronate + proton in the cytosol. 3-hydroxy S-ibuprofen beta-glucuronidase, encoded by 1169389.3.1681_56.peg.
- 3-Hydroxy Carbamazepine Glucuronide + Water → 3-Hydroxycarbamazepine + D-glucuronate in the cytosol. 3-Hydroxy Carbamazepine Glucuronide beta-glucuronidase, encoded by 1169389.3.1681_56.peg.
- 3-Hydroxydesloratadine Glucuronide + Water → 3-Hydroxydesloratadine + D-glucuronate in the cytosol. 3-Hydroxydesloratadine Glucuronide beta-glucuronidase, encoded by 1169389.3.1681_56.peg.
- 3-Hydroxy N-Desethylamiodarone Glucuronide (3-Hydroxy_MDEA_Glc) (M15) + Water → 3-Hydroxy N-Desethylamiodarone (3-Hydroxy_MDEA) (M8) + D-glucuronate in the cytosol. 3-Hydroxy N-Desethylamiodarone Glucuronide (3-Hydroxy_MDEA_Glc) (M15) beta-glucuronidase, encoded by 1169389.3.1681_56.peg.
- 3-Hydroxymorphinan O-Glucuronide + Water → 3-Hydroxymorphinan + D-glucuronate in the cytosol. 3-Hydroxymorphinan O-Glucuronide beta-glucuronidase, encoded by 1169389.3.1681_56.peg.
- 4-Dehydroxytempol 1-O-Glucuronide + Water → 4-Dehydroxytempol + D-glucuronate + proton in the cytosol. 4-Dehydroxytempol 1-O-Glucuronide beta-glucuronidase, encoded by 1169389.3.1681_56.peg.
- 4-OH-midazolam-glucuronide + Water → 4-OH-midazolam + D-glucuronate in the cytosol. 4-OH-midazolam-glucuronide beta-glucuronidase, encoded by 1169389.3.1681_56.peg.
- 4-Hydroxydiclofenac Glucuronide + Water → 4-Hydroxydiclofenac + D-glucuronate + proton in the cytosol. 4-Hydroxydiclofenac Glucuronide beta-glucuronidase, encoded by 1169389.3.1681_56.peg.
- 4-Hydroxybenzyl Ketoprofen Glucuronide + Water → 4-Hydroxybenzyl Ketoprofen + D-glucuronate + proton in the cytosol. 4-Hydroxybenzyl Ketoprofen Glucuronide beta-glucuronidase, encoded by 1169389.3.1681_56.peg.
- 4-Hydroxy Levamisole Glucuronide + Water → 4-Hydroxy Levamisole (M1) + D-glucuronate in the cytosol. 4-Hydroxy Levamisole Glucuronide beta-glucuronidase, encoded by 1169389.3.1681_56.peg.
- 4-Hydroxymethamphetamine Glucuronide + Water → 4-Hydroxymethamphetamine + D-glucuronate + proton in the cytosol. 4-Hydroxymethamphetamine Glucuronide beta-glucuronidase, encoded by 1169389.3.1681_56.peg.
- 4-Hydroxypropranolol Glucuronide + Water → 4-Hydroxypropanolol + D-glucuronate in the cytosol. 4-Hydroxypropranolol Glucuronide beta-glucuronidase, encoded by 1169389.3.1681_56.peg.
- 4-Hydroxy Triazolam Glucuronide + Water → 4-Hydroxytriazolam + D-glucuronate in the cytosol. 4-Hydroxy Triazolam Glucuronide beta-glucuronidase, encoded by 1169389.3.1681_56.peg.
- 4-Hydroxyvoriconazole Glucuronide + Water → 4-Hydroxyvoriconazole + D-glucuronate + proton in the cytosol. 4-Hydroxyvoriconazole Glucuronide beta-glucuronidase, encoded by 1169389.3.1681_56.peg.
- 5,6-Dihydro-5-fluorouracil + Nicotinamide adenine dinucleotide phosphate ⇌ 5-Fluorouracil + proton + Nicotinamide adenine dinucleotide phosphate - reduced in the cytosol. Dihydrouracil Dehydrogenase (NADP) (5,6-dihydro-fluorouracil), encoded by 1169389.3.2271_36.peg.
- 5-hydroxy-fluvastatin-glucuronide + Water → 5-hydroxy-fluvastatin + D-glucuronate in the cytosol. 5-hydroxy-fluvastatin-glucuronide beta-glucuronidase, encoded by 1169389.3.1681_56.peg.
- 5-Hydroxy-Sulfapyridine-O-Glucuronide + Water → 5-Hydroxy-Sulfapyridine + D-glucuronate + proton in the cytosol. 5-Hydroxy-Sulfapyridine-O-Glucuronide beta-glucuronidase, encoded by 1169389.3.1681_56.peg.
- 6-beta-OH-gliclazide-glucuronide + Water → 6-beta-OH-gliclazide + D-glucuronate in the cytosol. 6-beta-OH-gliclazide-glucuronide beta-glucuronidase, encoded by 1169389.3.1681_56.peg.
- 6-hydroxy-fluvastatin-glucuronide + Water → 6-hydroxy-fluvastatin + D-glucuronate in the cytosol. 6-hydroxy-fluvastatin-glucuronide beta-glucuronidase, encoded by 1169389.3.1681_56.peg.
- 7-beta-OH-gliclazide-glucuronide + Water → 7-beta-OH-gliclazide + D-glucuronate in the cytosol. 7-beta-OH-gliclazide beta-glucuronidase, encoded by 1169389.3.1681_56.peg.
- 7-hydroxy-Efavirenz Glucuronide + Water → 7-hydroxy-Efavirenz + D-glucuronate + proton in the cytosol. 7-hydroxy-Efavirenz Glucuronide beta-glucuronidase, encoded by 1169389.3.1681_56.peg.
- 8,14-Dihydroxyefavirenz Glucuronide + Water → 8,14-Dihydroxyefavirenz + D-glucuronate + proton in the cytosol. 8 14-Dihydroxyefavirenz Glucuronide beta-glucuronidase, encoded by 1169389.3.1681_56.peg.
- 8-hydroxy-Efavirenz Glucuronide + Water → 8-hydroxy-Efavirenz + D-glucuronate + proton in the cytosol. 8-hydroxy-Efavirenz Glucuronide beta-glucuronidase, encoded by 1169389.3.1681_56.peg.
- 5-Aminosalicylic Acid (Mesalamine) + Acetyl-CoA → N-Acetyl-5-Aminosalicylic Acid + Coenzyme A in the cytosol. 5-aminosalicylic acid acetylation, encoded by 1169389.3.1573_48.peg.
- Acetaminophen glucuronide + Water → acetaminophen/ paracetamol + D-glucuronate in the cytosol. Acetaminophen glucuronide beta-glucuronidase, encoded by 1169389.3.1681_56.peg.
- Acetaminophen Glucuronide + Water → acetaminophen/ paracetamol + D-glucuronate in the cytosol. Acetaminophen Glucuronide beta-glucuronidase, encoded by 1169389.3.1681_56.peg.
- Acetyl 4-Aminobenzoylglycine Glucuronide + Water → Acetyl 4-Aminobenzoylglycine + D-glucuronate in the cytosol. Acetyl 4-Aminobenzoylglycine Glucuronide beta-glucuronidase, encoded by 1169389.3.1681_56.peg.
- O2 [periplasm] + R788 (Fostamatinib) [periplasm] → Carbon dioxide [periplasm] + proton [cytosol] + hydrogenphosphate [cytosol] + R406 [periplasm]. Glycerone Phosphate Phosphohydrolase (Fostamatinib), periplasmatic, no gene assigned.
- 4-Hydroxyalprazolam Glucuronide + Water → 4-Hydroxyalprazolam + D-glucuronate in the cytosol. 4-Hydroxyalprazolam Glucuronide beta-glucuronidase, encoded by 1169389.3.1681_56.peg.
- Alpha-Hydroxyalprazolam Glucuronide + Water → Alpha-Hydroxyalprazolam + D-glucuronate in the cytosol. Alpha-Hydroxyalprazolam Glucuronide beta-glucuronidase, encoded by 1169389.3.1681_56.peg.
- Desmethylalfentanil Glucuronide (AM14 Glucuronide) + Water → Desmethylalfentanil (AM14) + D-glucuronate + proton in the cytosol. Desmethylalfentanil Glucuronide (AM14 Glucuronide) beta-glucuronidase, encoded by 1169389.3.1681_56.peg.
- AM1c-glucuronide (cyclosporine) + Water → AM1c (cyclosporine) + D-glucuronate in the cytosol. AM1c-glucuronide (cyclosporine) beta-glucuronidase, encoded by 1169389.3.1681_56.peg.
- N-(4-Hydroxyphenyl)Propanamide Glucuronide (AM5 Glucuronide) + Water → N-(4-Hydroxyphenyl)Propanamide (AM5) + D-glucuronate + proton in the cytosol. N-(4-Hydroxyphenyl)Propanamide Glucuronide (AM5 Glucuronide) beta-glucuronidase, encoded by 1169389.3.1681_56.peg.
- Desmethylnoralfentanil Glucuronide (AM6 Glucuronide) + Water → Desmethylnoralfentanil (AM6) + D-glucuronate + proton in the cytosol. Desmethylnoralfentanil Glucuronide (AM6 Glucuronide) beta-glucuronidase, encoded by 1169389.3.1681_56.peg.
- Carboxylamiodarone Glucuronide (M19) + Water → Carboxylamiodarone (M12) + D-glucuronate + proton in the cytosol. Carboxylamiodarone Glucuronide (M19) beta-glucuronidase, encoded by 1169389.3.1681_56.peg.
- Amiodarone Glucuronide (M16) + Water → Amiodarone + D-glucuronate + proton in the cytosol. Amiodarone Glucuronide (M16) beta-glucuronidase, encoded by 1169389.3.1681_56.peg.
- Amantadine M6 Glucuronide + Water → Oxidation Product Of M3 M6 + D-glucuronate in the cytosol. Amantadine M6 Glucuronide beta-glucuronidase, encoded by 1169389.3.1681_56.peg.
- 4-Aminobenzoylglycine Glucuronide + Water → 4-Aminobenzoylglycine + D-glucuronate in the cytosol. 4-Aminobenzoylglycine Glucuronide beta-glucuronidase, encoded by 1169389.3.1681_56.peg.
- atorvastatin-acyl-glucuronide / G2 → atorvastatin-lactone + D-glucuronate in the cytosol. atorvastatin-acyl-glucuronide / G2 beta-glucuronidase, encoded by 1169389.3.1681_56.peg.
- atorvastatin-ether-glucuronide -G1 + 2 Water → atorvastatin-acid + 2 D-glucuronate in the cytosol. atorvastatin-ether-glucuronide -G1 beta-glucuronidase, encoded by 1169389.3.1681_56.peg.
- atorvastatin-lactone-ether-glucuronide / G3 + Water → atorvastatin-lactone + D-glucuronate in the cytosol. atorvastatin-lactone-ether-glucuronide / G3 beta-glucuronidase, encoded by 1169389.3.1681_56.peg.
- Bis-(P-Hydroxy-Phenyl)-Pyridyl-2-Methane Glucuronide + Water → (Bis-(P-Hydroxyphenyl)-Pyridyl-2-Methane + D-glucuronate + proton in the cytosol. Bis-(P-Hydroxy-Phenyl)-Pyridyl-2-Methane Glucuronide beta-glucuronidase, encoded by 1169389.3.1681_56.peg.
- BILR M10 + Water → BILR 355 + D-glucuronate + proton in the cytosol. BILR M10 beta-glucuronidase, encoded by 1169389.3.1681_56.peg.
- BILR M12 + Water → BILR M7 + D-glucuronate + proton in the cytosol. BILR M12 beta-glucuronidase, encoded by 1169389.3.1681_56.peg.
- BILR M15 + Water → BILR M14 + D-glucuronate + proton in the cytosol. BILR M15 beta-glucuronidase, encoded by 1169389.3.1681_56.peg.
- BILR M16 + Water → BILR 355 + D-glucuronate + proton in the cytosol. BILR M16 beta-glucuronidase, encoded by 1169389.3.1681_56.peg.
- Bosentan Glucuronide + Water → Bosentan + D-glucuronate + proton in the cytosol. Bosentan Glucuronide beta-glucuronidase, encoded by 1169389.3.1681_56.peg.
- Benzoic Acid Glucuronide + Water → benzoate + D-glucuronate + proton in the cytosol. Benzoic Acid Glucuronide beta-glucuronidase, encoded by 1169389.3.1681_56.peg.
- S-carboxy ibuprofen glucuronide + Water → S-carboxy ibuprofen + D-glucuronate + proton in the cytosol. S-carboxy ibuprofen beta-glucuronidase, encoded by 1169389.3.1681_56.peg.
- Carbamazepine Glucuronide + Water → Carbamazepine + D-glucuronate in the cytosol. Carbamazepine Glucuronide beta-glucuronidase, encoded by 1169389.3.1681_56.peg.
- 4 proton [cytosol] + 0.5 O2 [cytosol] + Ubiquinol-8 [cytosol] → Water [cytosol] + 4 proton [periplasm] + Ubiquinone-8 [cytosol]. Cytochrome Cbb3 oxidase (Ubiquinol), periplasmatic, no gene assigned.
- CD6168 Glucuronide + Water → CD6168 + D-glucuronate + 2 proton in the cytosol. CD6168 Glucuronide beta-glucuronidase, encoded by 1169389.3.1681_56.peg.
- Chloramphenicol 3-Glucuronide + Water → Chloramphenicol + D-glucuronate in the cytosol. Chloramphenicol 3-Glucuronide beta-glucuronidase, encoded by 1169389.3.1681_56.peg.
- Carboxycelecoxib Glucuronide + Water → Carboxycelecoxib + D-glucuronate + proton in the cytosol. Carboxycelecoxib Glucuronide beta-glucuronidase, encoded by 1169389.3.1681_56.peg.
- Celecoxib Glucuronide + Water → Celecoxib + D-glucuronate in the cytosol. Celecoxib Glucuronide beta-glucuronidase, encoded by 1169389.3.1681_56.peg.
- Clopidogrel Acyl-Beta-D-Glucuronide + Water → Clopidogrel Carboxylic Acid + D-glucuronate in the cytosol. Clopidogrel Acyl-Beta-D-Glucuronide beta-glucuronidase, encoded by 1169389.3.1681_56.peg.
- cerivastatin-M1-glucuronide + Water → cerivastatin-M1 + D-glucuronate in the cytosol. cerivastatin-M1-glucuronide beta-glucuronidase, encoded by 1169389.3.1681_56.peg.
- cerivastatin-M23-glucuronide + Water → cerivastatin-M23 + D-glucuronate in the cytosol. cerivastatin-M23-glucuronide beta-glucuronidase, encoded by 1169389.3.1681_56.peg.
- Deaminated Amiodarone Glucuronide (M14) + Water → Deaminated Amiodarone (M5) + D-glucuronate in the cytosol. Deaminated Amiodarone Glucuronide (M14) beta-glucuronidase, encoded by 1169389.3.1681_56.peg.
- Diclofenac Acyl Glucuronide + Water → Diclofenac + D-glucuronate + proton in the cytosol. Diclofenac Acyl Glucuronide beta-glucuronidase, encoded by 1169389.3.1681_56.peg.
- Di-N-Desethylamiodarone Glucuronide Conjugate (DDEA_Glc) + Water → Di-N-Desethylamiodarone (DDEA) + D-glucuronate in the cytosol. Di-N-Desethylamiodarone Glucuronide Conjugate (DDEA_Glc) beta-glucuronidase, encoded by 1169389.3.1681_56.peg.
- Desmethylastemozole Glucuronide + Water → Desmethylastemizole + D-glucuronate in the cytosol. Desmethylastemozole Glucuronide beta-glucuronidase, encoded by 1169389.3.1681_56.peg.
- Digoxin 16-Glucuronide + Water → Digoxin + D-glucuronate + proton in the cytosol. Digoxin 16-Glucuronide beta-glucuronidase, encoded by 1169389.3.1681_56.peg.
- Deleobuvir Glucuronide + Water → Deleobuvir + D-glucuronate + 2 proton in the cytosol. Deleobuvir Glucuronide beta-glucuronidase, encoded by 1169389.3.1681_56.peg.
- Donepezil Metabolite M11 + Water → 6-O-Desmethyldonepezil + D-glucuronate in the cytosol. Donepezil Metabolite M11 beta-glucuronidase, encoded by 1169389.3.1681_56.peg.
- Donepezil Metabolite M12 + Water → 5-O-Desmethyl Donepezil + D-glucuronate in the cytosol. Donepezil Metabolite M12 beta-glucuronidase, encoded by 1169389.3.1681_56.peg.
- Donepezil Metabolite M13 + Water → Donepezil Metabolite M9 + D-glucuronate in the cytosol. Donepezil Metabolite M13 beta-glucuronidase, encoded by 1169389.3.1681_56.peg.
- Donepezil Metabolite M14 + Water → Donepezil Metabolite M9 + D-glucuronate in the cytosol. Donepezil Metabolite M14 beta-glucuronidase, encoded by 1169389.3.1681_56.peg.
- Etravarine Dihydroxylated Glucuronide + Water → Etravarine Dihydroxylated (M4, M5, M6) + D-glucuronate + proton in the cytosol. Etravarine Dihydroxylated Glucuronide beta-glucuronidase, encoded by 1169389.3.1681_56.peg.
- Dihydroxyvoriconazole Glucuronide + Water → Dihydroxyvoriconazole + D-glucuronate + proton in the cytosol. Dihydroxyvoriconazole Glucuronide beta-glucuronidase, encoded by 1169389.3.1681_56.peg.
- Dextrorphan O-Glucuronide + Water → Dextrorphan + D-glucuronate + proton in the cytosol. Dextrorphan O-Glucuronide beta-glucuronidase, encoded by 1169389.3.1681_56.peg.
- Efavirenz Glucuronide + Water → Efavirenz + D-glucuronate + proton in the cytosol. Efavirenz Glucuronide beta-glucuronidase, encoded by 1169389.3.1681_56.peg.
- Eltrombopag Glucuronide (M2) + Water → Eltrombopag + D-glucuronate + proton in the cytosol. Eltrombopag Glucuronide (M2) beta-glucuronidase, encoded by 1169389.3.1681_56.peg.
- Eltrombopag M4 (Glucuronide Conjugate) + Water → D-glucuronate + proton + Sb_Y (Intermediate Of M4) in the cytosol. Eltrombopag M4 (Glucuronide Conjugate) beta-glucuronidase, encoded by 1169389.3.1681_56.peg.
- 17beta-estradiol 3-glucosiduronic acid + Water → Estradiol c + D-glucuronate + proton in the cytosol. Estradiol-17-glucuronide beta-glucuronidase, encoded by 1169389.3.1681_56.peg.
- 16-Glucuronide-estriol + Water → Estriol c + D-glucuronate + proton in the cytosol. Estriol-16-glucuronide beta-glucuronidase, encoded by 1169389.3.1681_56.peg.
- estrone 3-glucosiduronic acid + Water → Estrone cytosol + D-glucuronate + proton in the cytosol. Estrone-3-glucuronide beta-glucuronidase, encoded by 1169389.3.1681_56.peg.
- Ezetimibe Glucuronide + Water → Ezetimibe + D-glucuronate in the cytosol. Ezetimibe Glucuronide beta-glucuronidase, encoded by 1169389.3.1681_56.peg.
- 5-Fluorocytosine + Water + proton → 5-Fluorouracil + Ammonium in the cytosol. Cytosine Deaminase (5-Fluorocytosine), encoded by 1169389.3.417.peg.
- 5-Fluorocytosine + Water + proton → 5-Fluorouracil + Ammonium in the periplasm. Cytosine Deaminase (5-Fluorocytosine), periplasmatic, no gene assigned.
- fluvstatin-glucuronide + Water → fluvastatin + D-glucuronate in the cytosol. fluvstatin-glucuronide beta-glucuronidase, encoded by 1169389.3.1681_56.peg.
- des-isopropyl-dihydro-fluvastatin-tetranor-glucuronide + Water → des-isopropyl-dihydro-fluvastatin-tetranor + D-glucuronate in the cytosol. des-isopropyl-dihydro-fluvastatin-tetranor-glucuronide beta-glucuronidase, encoded by 1169389.3.1681_56.peg.
- Galantamine Glucuronide + Water → D-glucuronate + Galantamine in the cytosol. Galantamine Glucuronide beta-glucuronidase, encoded by 1169389.3.1681_56.peg.
- Gemfibrozil 1-O-Beta-Glucuronide + Water → D-glucuronate + Gemfibrozil + proton in the cytosol. Gemfibrozil 1-O-Beta-Glucuronide beta-glucuronidase, encoded by 1169389.3.1681_56.peg.
- M3 Glucuronide + Water → D-glucuronate + Gemfibrozil M3 (Benzoic Acid Metabolite) + proton in the cytosol. M3 Glucuronide beta-glucuronidase, encoded by 1169389.3.1681_56.peg.
- M2 Glucuronide + Water → D-glucuronate + Gemfibrozil M2 (Benzyl Alcohol Metabolite) + proton in the cytosol. M2 Glucuronide beta-glucuronidase, encoded by 1169389.3.1681_56.peg.
- M1 Glucuronide + Water → D-glucuronate + Gemfibrozil M1 (4-Ring Hydroxylated Metabolite) + proton in the cytosol. M1 Glucuronide beta-glucuronidase, encoded by 1169389.3.1681_56.peg.
- glucuronide-thiomethyl-acetaminophen conjugate + Water → D-glucuronate + thiomethyl-conjugate-acetaminophen in the cytosol. glucuronide-thiomethyl-acetaminophen conjugate beta-glucuronidase, encoded by 1169389.3.1681_56.peg.
- ATP [cytosol] + Water [cytosol] + potassium [periplasm] → ADP [cytosol] + proton [periplasm] + potassium [cytosol] + hydrogenphosphate [cytosol]. H+/K+ Gastric/Non-Gastric P-ATPase And ABC ATPase, periplasmatic (EC 3.6.3.10, 3.6.3.12), no gene assigned.
- Water + Hesperetin 3,7-Diglucuronide → D-glucuronate + Hesperetin 7-O-Glucuronide (Aglycone Of Hesperidin) in the cytosol. Hesperetin 3 7-Diglucuronide beta-glucuronidase, encoded by 1169389.3.1681_56.peg.
- Water + Hesperetin 7-O-Glucuronide (Aglycone Of Hesperidin) → D-glucuronate + Hesperetin in the cytosol. Hesperetin 7-O-Glucuronide (Aglycone Of Hesperidin) beta-glucuronidase, encoded by 1169389.3.1681_56.peg.
- Water + Hesperetin 3,7-Diglucuronide → D-glucuronate + Hesperetin 3-O-Glucuronide (Aglycone Of Hesperidin) in the cytosol. Hesperetin 3 7-Diglucuronide beta-glucuronidase, encoded by 1169389.3.1681_56.peg.
- Water + Hesperetin 3-O-Glucuronide (Aglycone Of Hesperidin) → D-glucuronate + Hesperetin in the cytosol. Hesperetin 3-O-Glucuronide (Aglycone Of Hesperidin) beta-glucuronidase, encoded by 1169389.3.1681_56.peg.
- Water + Hesperetin 3-O-Glucuronide 7-Sulfate → D-glucuronate + proton + Hesperetin 7-O-Sulfate in the cytosol. Hesperetin 3-O-Glucuronide 7-Sulfate beta-glucuronidase, encoded by 1169389.3.1681_56.peg.
- Water + Hesperetin 7-O-Glucuronide 3-Sulfate → D-glucuronate + proton + Hesperetin 3-O-Sulfate in the cytosol. Hesperetin 7-O-Glucuronide 3-Sulfate beta-glucuronidase, encoded by 1169389.3.1681_56.peg.
- Water + ibuprofen acyl glucuronide → D-glucuronate + proton + ibuprofen-S in the cytosol. ibuprofen acyl glucuronide beta-glucuronidase, encoded by 1169389.3.1681_56.peg.
- Water + Indomethacin Glucuronide → D-glucuronate + proton + Indomethacin in the cytosol. Indomethacin Glucuronide beta-glucuronidase, encoded by 1169389.3.1681_56.peg.
- Water + Indanyl Glucuronide M1 → D-glucuronate + proton + Indinavir in the cytosol. Indanyl Glucuronide M1 beta-glucuronidase, encoded by 1169389.3.1681_56.peg.
- Acetyl-CoA + Isoniazid ⇌ N-Acetylisoniazid + Coenzyme A in the cytosol. 5-aminosalicylic acid acetylation, encoded by 1169389.3.1573_48.peg.
- Water + Isosorbide 5-Mononitrate 2-Beta-D-Glucuronide → D-glucuronate + Isosorbide 5-Mononitrate in the cytosol. Isosorbide 5-Mononitrate 2-Beta-D-Glucuronide beta-glucuronidase, encoded by 1169389.3.1681_56.peg.
- Water + Ketoprofen Glucuronide → D-glucuronate + proton + Ketoprofen (2-(3-Benzoylphenyl)Propionic Acid) in the cytosol. Ketoprofen Glucuronide beta-glucuronidase, encoded by 1169389.3.1681_56.peg.
- Water + Losartan-N1-glucuronide → D-glucuronate + proton + Losartan in the cytosol. Losartan-N1-glucuronide beta-glucuronidase, encoded by 1169389.3.1681_56.peg.
- Water + Losartan-M4 (glucuronide derivative) → D-glucuronate + proton + Losartan-E3174/ losartan-M6 in the cytosol. Losartan-M4 (glucuronide derivative) beta-glucuronidase, encoded by 1169389.3.1681_56.peg.
- Water + Losartan-N2-glucuronide / Losartan-M7 → D-glucuronate + proton + Losartan in the cytosol. Losartan-N2-glucuronide / Losartan-M7 beta-glucuronidase, encoded by 1169389.3.1681_56.peg.
- Water + Midazolam-Glucuronide → D-glucuronate + proton + Midazolam in the cytosol. Midazolam-glucuronide beta-glucuronidase, encoded by 1169389.3.1681_56.peg.
- Water + Midazolam Glucuronide → D-glucuronate + Midazolam in the cytosol. Midazolam Glucuronide beta-glucuronidase, encoded by 1169389.3.1681_56.peg.
- Water + Misonidazole Glucuronide → D-glucuronate + Misonidazole in the cytosol. Misonidazole Glucuronide beta-glucuronidase, encoded by 1169389.3.1681_56.peg.
- Water + Morphine 3-Glucuronide → D-glucuronate + proton + Morphine in the cytosol. Morphine 3-Glucuronide beta-glucuronidase, encoded by 1169389.3.1681_56.peg.
- Water + Morphine 6-Glucuronide → D-glucuronate + proton + Morphine in the cytosol. Morphine 6-Glucuronide beta-glucuronidase, encoded by 1169389.3.1681_56.peg.
- Water + Metronidazole Beta-D-Glucuronide → D-glucuronate + Metronidazole in the cytosol. Metronidazole Beta-D-Glucuronide beta-glucuronidase, encoded by 1169389.3.1681_56.peg.
- Water + Nisoldipine (M5) Glucuronide → D-glucuronate + proton + Nisoldipine (M5) in the cytosol. Nisoldipine (M5) Glucuronide beta-glucuronidase, encoded by 1169389.3.1681_56.peg.
- Water + proton + Norverapamil Glucuronide → D-glucuronate + Norverapamil in the cytosol. Norverapamil Glucuronide beta-glucuronidase, encoded by 1169389.3.1681_56.peg.
- Norverapamil [cytosol] → Norverapamil [periplasm]. beta-glucuronidase reaction product export Norverapamil, periplasmatic, no gene assigned.
- N-Hydroxylated Phenacetin Glucuronide + Water → N-Hydroxylated Phenacetin + D-glucuronate in the cytosol. N-Hydroxylated Phenacetin Glucuronide beta-glucuronidase, encoded by 1169389.3.1681_56.peg.
- Water + O-Desmethylepigalantamine Glucuronide → D-glucuronate + O-Desmethylepigalantamine in the cytosol. O-Desmethylepigalantamine Glucuronide beta-glucuronidase, encoded by 1169389.3.1681_56.peg.
- Water + O-Desmethylgalantamine Glucuronide → D-glucuronate + O-Desmethylgalantamine in the cytosol. O-Desmethylgalantamine Glucuronide beta-glucuronidase, encoded by 1169389.3.1681_56.peg.
- Water + Etravarine Monohydroxylated Glucuronide (M7) → D-glucuronate + proton + Etravarine Monohydroxylated (M1, M2, M3) in the cytosol. Etravarine Monohydroxylated Glucuronide (M7) beta-glucuronidase, encoded by 1169389.3.1681_56.peg.
- Water + Phenobarbital O-Glucuronide → D-glucuronate + P-Hydroxyphenobarbital in the cytosol. Phenobarbital O-Glucuronide beta-glucuronidase, encoded by 1169389.3.1681_56.peg.
- Water + 3-(3-Hydroxyphenyl)Propionate Glucuronide → D-glucuronate + p-hydroxyphenylpropionic acid in the cytosol. 3-(3-Hydroxyphenyl)Propionate Glucuronide beta-glucuronidase, encoded by 1169389.3.1681_56.peg.
- Water + Phenacetin Glucuronide → N-Hydroxylated Phenacetin + D-glucuronate in the cytosol. Phenacetin Glucuronide beta-glucuronidase, encoded by 1169389.3.1681_56.peg.
- Water + Probenecid Acyl Beta-D-Glucuronide → D-glucuronate + proton + Probenecid in the cytosol. Probenecid Acyl Beta-D-Glucuronide beta-glucuronidase, encoded by 1169389.3.1681_56.peg.
- Water + Prontosil Glucuronide → D-glucuronate + Prontosil in the cytosol. Prontosil Glucuronide beta-glucuronidase, encoded by 1169389.3.1681_56.peg.
- Water + Propranolol Glucuronide → D-glucuronate + Propranolol in the cytosol. Propranolol Glucuronide beta-glucuronidase, encoded by 1169389.3.1681_56.peg.
- Water + Paroxetine Mii Glucuronide → D-glucuronate + proton + Paroxetine Mii in the cytosol. Paroxetine Mii Glucuronide beta-glucuronidase, encoded by 1169389.3.1681_56.peg.
- Water + Paroxetine Mi Glucuronide → D-glucuronate + proton + Paroxetine Mi in the cytosol. Paroxetine Mi Glucuronide beta-glucuronidase, encoded by 1169389.3.1681_56.peg.
- 2 Water + pitavastatin-glucuronide → 2 D-glucuronate + 2 proton + pitavastatin in the cytosol. pitavastatin-glucuronide beta-glucuronidase, encoded by 1169389.3.1681_56.peg.
- Water + pravastatin glucuronide → D-glucuronate + pravastatin in the cytosol. pravastatin glucuronide beta-glucuronidase, encoded by 1169389.3.1681_56.peg.
- Water + Lactam N-Glucuronide Of R406 → D-glucuronate + proton + R406 in the cytosol. Lactam N-Glucuronide Of R406 beta-glucuronidase, encoded by 1169389.3.1681_56.peg.
- Water + Glucuronide R529 → D-glucuronate + proton + R529 in the cytosol. Glucuronide R529 beta-glucuronidase, encoded by 1169389.3.1681_56.peg.
- Water + regorafenib-N-ß-glucuronide → D-glucuronate + proton + Regorafenib in the cytosol. Regorafenib-glucuronide beta-glucuronidase, encoded by 1169389.3.1681_56.peg.
- Water + Repaglinide Acyl-Beta-D-Glucuronide → D-glucuronate + proton + Repaglinide in the cytosol. Repaglinide Acyl-Beta-D-Glucuronide beta-glucuronidase, encoded by 1169389.3.1681_56.peg.
- Water + SKF 104557 Carbamyl Glucuronide → Carbon dioxide + D-glucuronate + proton + SKF 104557 (N-Despropyl Ropinirole) in the cytosol. SKF 104557 Carbamyl Glucuronide beta-glucuronidase, encoded by 1169389.3.1681_56.peg.
- Water + SKF 96990 Glucuronide → D-glucuronate + SKF 96990 in the cytosol. SKF 96990 Glucuronide beta-glucuronidase, encoded by 1169389.3.1681_56.peg.
- Water + SKF 89124 Glucuronide → D-glucuronate + Hydroxy Ropinirole in the cytosol. SKF 89124 Glucuronide beta-glucuronidase, encoded by 1169389.3.1681_56.peg.
- 2 Water + rosuvastatin-glucuronide → 2 D-glucuronate + 2 proton + rosuvastatin in the cytosol. rosuvastatin-glucuronide beta-glucuronidase, encoded by 1169389.3.1681_56.peg.
- R-6-Hydroxywarfarin Glucuronate + Water → R-6-Hydroxywarfarin + D-glucuronate + 2 proton in the cytosol. R-6-Hydroxywarfarin Glucuronate beta-glucuronidase, encoded by 1169389.3.1681_56.peg.
- R-7-Hydroxy Warfarin Glucuronate + Water → R-7-Hydroxywarfarin + D-glucuronate + 2 proton in the cytosol. R-7-Hydroxy Warfarin Glucuronate beta-glucuronidase, encoded by 1169389.3.1681_56.peg.
- R-8-Hydroxywarfarin Glucuronate + Water → R-8-Hydroxywarfarin + D-glucuronate + 2 proton in the cytosol. R-8-Hydroxywarfarin Glucuronate beta-glucuronidase, encoded by 1169389.3.1681_56.peg.
- Water + SCH 488128 → Ezetimibe + D-glucuronate in the cytosol. SCH 488128 beta-glucuronidase, encoded by 1169389.3.1681_56.peg.
- Water + SCH 57871 Glucuronide → D-glucuronate + SCH 57871 in the cytosol. SCH 57871 Glucuronide beta-glucuronidase, encoded by 1169389.3.1681_56.peg.
- 2-Demethylmenaquinol 8 [cytosol] + selenate [periplasm] → 2-Demethylmenaquinone 8 [cytosol] + Water [periplasm] + selenite [periplasm]. Selenate reductase (2-demethylmenaquinone), periplasmatic, no gene assigned.
- Menaquinol 8 [cytosol] + selenate [periplasm] → Water [periplasm] + Menaquinone 8 [cytosol] + selenite [periplasm]. Selenate reductase (Menaquinol), periplasmatic, no gene assigned.
- Water + Nw 1689 Acyl Glucuronide → D-glucuronate + proton + Nw 1689 (N-Dealkylated Safinamide) in the cytosol. Nw 1689 Acyl Glucuronide beta-glucuronidase, encoded by 1169389.3.1681_56.peg.
- Water + Sulfathiazole Glucuronide → D-glucuronate + Sulfathiazole in the cytosol. Sulfathiazole Glucuronide beta-glucuronidase, encoded by 1169389.3.1681_56.peg.
- Water + simvastatin-acyl-glucuronide → D-glucuronate + proton + simvastatin dihydroxy acid form in the cytosol. simvastatin-acyl-glucuronide beta-glucuronidase, encoded by 1169389.3.1681_56.peg.
- Water + 2-Sulfamoylacetylphenol Glucuronide → D-glucuronate + proton + 2-Sulfamoylacetylphenol in the cytosol. 2-Sulfamoylacetylphenol Glucuronide beta-glucuronidase, encoded by 1169389.3.1681_56.peg.
- Water + SN38 glucuronide → D-glucuronate + proton + SN-38 in the cytosol. SN38 glucuronide beta-glucuronidase, encoded by 1169389.3.1681_56.peg.
- Water + Sulfinpyrazone Glucuronide → D-glucuronate + Sulfinpyrazone in the cytosol. Sulfinpyrazone Glucuronide beta-glucuronidase, encoded by 1169389.3.1681_56.peg.
- Water + Sulfinpyrazone Sulfone Glucuronide → D-glucuronate + Sulfinpyrazone Sulfone in the cytosol. Sulfinpyrazone Sulfone Glucuronide beta-glucuronidase, encoded by 1169389.3.1681_56.peg.
- Water + Sitagliptin M3 (Ether Glucuronide Conjugate Of A Hydroxylated Derivative) → D-glucuronate + Sitagliptin in the cytosol. Sitagliptin M3 (Ether Glucuronide Conjugate Of A Hydroxylated Derivative) beta-glucuronidase, encoded by 1169389.3.1681_56.peg.
- Water + proton + Sitagliptin M4 (N-Carbomyl Glucuronide Conjugate) → Carbon dioxide + D-glucuronate + Sitagliptin in the cytosol. Sitagliptin M4 (N-Carbomyl Glucuronide Conjugate) beta-glucuronidase, encoded by 1169389.3.1681_56.peg.
- S-4-Hydroxywarfarin Glucuronate + Water → S-4-Hydroxywarfarin + D-glucuronate + 2 proton in the cytosol. S-4-Hydroxywarfarin Glucuronate beta-glucuronidase, encoded by 1169389.3.1681_56.peg.
- S-6-Hydroxywarfarin Glucuronate + Water → S-6-Hydroxywarfarin + D-glucuronate + 2 proton in the cytosol. S-6-Hydroxywarfarin Glucuronate beta-glucuronidase, encoded by 1169389.3.1681_56.peg.
- Water + N-(2-Methyl-3-Chlorophenyl)-Anthranilic Acid → D-glucuronate + proton + Tolfenamic Acid in the cytosol. N-(2-Methyl-3-Chlorophenyl)-Anthranilic Acid beta-glucuronidase, encoded by 1169389.3.1681_56.peg.
- Water + Troglitazone Glucuronide → D-glucuronate + Troglitazone in the cytosol. Troglitazone Glucuronide beta-glucuronidase, encoded by 1169389.3.1681_56.peg.
- 2 proton [periplasm] + Nicotinamide adenine dinucleotide - reduced [cytosol] + Nicotinamide adenine dinucleotide phosphate [cytosol] → 2 proton [cytosol] + Nicotinamide adenine dinucleotide [cytosol] + Nicotinamide adenine dinucleotide phosphate - reduced [cytosol]. NAD(P) transhydrogenase, periplasmatic (EC 1.6.1.1), no gene assigned.
- Water + N-(2-Hydroxymethyl-3-Chlorophenyl)-Anthranilic Acid → D-glucuronate + proton + Tolfenamic Acid 2 in the cytosol. N-(2-Hydroxymethyl-3-Chlorophenyl)-Anthranilic Acid beta-glucuronidase, encoded by 1169389.3.1681_56.peg.
- Water + N-(2-Hydroxymethyl-3-Chloro-4-Hydroxyphenyl)-Anthranilic Acid → D-glucuronate + proton + Tolfenamic Acid 2A in the cytosol. N-(2-Hydroxymethyl-3-Chloro-4-Hydroxyphenyl)-Anthranilic Acid beta-glucuronidase, encoded by 1169389.3.1681_56.peg.
- Water + N-(2-Formyl-3-Chlorophenyl) Anthranilic Acid → D-glucuronate + proton + Tolfenamic Acid 3 in the cytosol. N-(2-Formyl-3-Chlorophenyl) Anthranilic Acid beta-glucuronidase, encoded by 1169389.3.1681_56.peg.
- Water + Tolfenamic Acid M4A → D-glucuronate + proton + Tolfenamic Acid 1A in the cytosol. Tolfenamic Acid M4A beta-glucuronidase, encoded by 1169389.3.1681_56.peg.
- Water + N-(2-Methyl-3- Chloro-4-Hydroxyphenyl)-Anthranilic Acid → D-glucuronate + proton + Tolfenamic Acid 1A in the cytosol. N-(2-Methyl-3- Chloro-4-Hydroxyphenyl)-Anthranilic Acid beta-glucuronidase, encoded by 1169389.3.1681_56.peg.
- Water + Tolfenamic Acid M5A → D-glucuronate + Tolfenamic Acid 1B in the cytosol. Tolfenamic Acid M5A beta-glucuronidase, encoded by 1169389.3.1681_56.peg.
- Water + Tolfenamic Acid M5B → D-glucuronate + N-(2-Methyl-3-Chloro-5-Hydroxyphenyl)-Anthranilic Acid in the cytosol. Tolfenamic Acid M5B beta-glucuronidase, encoded by 1169389.3.1681_56.peg.
- Water + N-(2-Methyl-3-Chloro-5-Hydroxyphenyl)-Anthranilic Acid → D-glucuronate + proton + Tolfenamic Acid 1B in the cytosol. N-(2-Methyl-3-Chloro-5-Hydroxyphenyl)-Anthranilic Acid beta-glucuronidase, encoded by 1169389.3.1681_56.peg.
- Water + N-(2-Carboxy-3-Chlorophenyl)-Anthranilic Acid → D-glucuronate + proton + Tolfenamic Acid 4 in the cytosol. N-(2-Carboxy-3-Chlorophenyl)-Anthranilic Acid beta-glucuronidase, encoded by 1169389.3.1681_56.peg.
- Water + N-(2-Methyl-3-Chloro-4-Metoxyphenyl)-Anthranilic Acid → D-glucuronate + proton + Tolfenamic Acid 1X in the cytosol. N-(2-Methyl-3-Chloro-4-Metoxyphenyl)-Anthranilic Acid beta-glucuronidase, encoded by 1169389.3.1681_56.peg.
- Water + Telmisartan Glucuronide → D-glucuronate + proton + Telmisartan in the cytosol. Telmisartan Glucuronide beta-glucuronidase, encoded by 1169389.3.1681_56.peg.
- Water + Tolcapone N-Acetyl Amino Glucuronide → D-glucuronate + Tolcapone N-Acetyl Amino Metabolite in the cytosol. Tolcapone N-Acetyl Amino Glucuronide beta-glucuronidase, encoded by 1169389.3.1681_56.peg.
- Water + Tolcapone Amine Glucuronide → D-glucuronate + Tolcapone Amine Derivative in the cytosol. Tolcapone Amine Glucuronide beta-glucuronidase, encoded by 1169389.3.1681_56.peg.
- Water + Tolcapone 3-Beta-D-Glucuronide → D-glucuronate + Tolcapone in the cytosol. Tolcapone 3-Beta-D-Glucuronide beta-glucuronidase, encoded by 1169389.3.1681_56.peg.
- Water + Tempol 1-O-Glucuronide And 4-O-Glucoside → D-glucuronate + proton + Tempol 4-O-Glucoside in the cytosol. Tempol 1-O-Glucuronide And 4-O-Glucoside beta-glucuronidase, encoded by 1169389.3.1681_56.peg.
- Water + Tempol 4-O-Glucuronide → D-glucuronate + proton + Tempol Hydroxylamine in the cytosol. Tempol 4-O-Glucuronide beta-glucuronidase, encoded by 1169389.3.1681_56.peg.
- Water + thiomethyl-sulphoxide-acetaminophen-glucuronide → D-glucuronate + thiomethyl-sulphoxide-conjugate-acetaminophen in the cytosol. thiomethyl-sulphoxide-acetaminophen-glucuronide beta-glucuronidase, encoded by 1169389.3.1681_56.peg.
- 2 S-Adenosyl-L-homocysteine + Eltrombopag M3 (Glucuronide Conjugate) + 4 proton + 2 Nicotinamide adenine dinucleotide - reduced → 2 S-Adenosyl-L-methionine + D-glucuronate + 2 Nicotinamide adenine dinucleotide + Sb-611855 (Intermediate Of M3) in the cytosol. Eltrombopag M3 (Glucuronide Conjugate) beta-glucuronidase, encoded by 1169389.3.1681_56.peg.
- S-Adenosyl-L-methionine + glucuronide-conjugate of 3-methoxy-acetaminophen + Water → 3-methoxy-acetaminophen + S-Adenosyl-L-homocysteine + D-glucuronate + proton in the cytosol. glucuronide-conjugate of 3-methoxy-acetaminophen beta-glucuronidase, encoded by 1169389.3.1681_56.peg.

Genes: 1169389.3.1681_56.peg, 1169389.3.2271_36.peg, 1169389.3.1573_48.peg, 1169389.3.417.peg